Hyphomicrobium-nitrativorans (paromita98/RECONSTRUCTION-OF-GENOME-SCALE-METABOLIC-MODEL): limonene degradation IV (anaerobic)
Organism: Hyphomicrobium nitrativorans
23 reactions and 7 genes.

- H2O + NADP + 2,5-Dioxopentanoate ⇌ 2 H+ + 2-Oxoglutarate + NADPH in the cytosol. 2,5-dioxopentanoate:NADP+ 5-oxidoreductase (EC 1.2.1.3, 1.1.1.70), encoded by NC_022997_1_1481187_1479733 or NC_022997_1_2173854_2172439 or NC_022997_1_2432371_2430950 or NC_022997_1_2652127_2653641.
- H2O + NAD + Acetaldehyde → 2 H+ + NADH + Acetate in the cytosol. Acetaldehyde:NAD+ oxidoreductase (EC 1.2.1.3, 1.1.1.70), encoded by NC_022997_1_1481145_1479736 or NC_022997_1_2173845_2172439 or NC_022997_1_2432371_2430950 or NC_022997_1_2652127_2653641.
- 2 H+ + NADH + beta-Alanine ⇌ H2O + NAD + 3-Aminopropanal in the cytosol. 3-aminopropanal:NAD+ oxidoreductase (EC 1.2.1.3, 1.1.1.70), encoded by NC_022997_1_1481145_1479736 or NC_022997_1_2173845_2172439 or NC_022997_1_2432371_2430950 or NC_022997_1_2652127_2653641.
- H2O + NAD + D-Glyceraldehyde → 2 H+ + NADH + Glycerate in the cytosol. D-Glyceraldehyde:NAD+ oxidoreductase (EC 1.2.1.3, 1.1.1.70), encoded by NC_022997_1_1481145_1479736 or NC_022997_1_2173845_2172439 or NC_022997_1_2432371_2430950 or NC_022997_1_2652127_2653641.
- H2O + NADP + 4-Aminobutanal → 2 H+ + NADPH + GABA in the cytosol. 4-Aminobutyraldehyde:NAD+ oxidoreductase (EC 1.2.1.3, 1.1.1.70), encoded by NC_022997_1_1481145_1479736 or NC_022997_1_2173845_2172439 or NC_022997_1_2432371_2430950 or NC_022997_1_2652127_2653641.
- H2O + NAD + 4-Aminobutanal → 2 H+ + NADH + GABA in the cytosol. 4-aminobutanal:NAD+ 1-oxidoreductase (EC 1.2.1.3, 1.1.1.70), encoded by NC_022997_1_1481145_1479736 or NC_022997_1_2173845_2172439 or NC_022997_1_2432371_2430950 or NC_022997_1_2652127_2653641.
- H2O + NAD + Indoleacetaldehyde ⇌ 2 H+ + NADH + Indoleacetate in the cytosol. Indole-3-acetaldehyde:NAD+ oxidoreductase (EC 1.2.1.3, 1.1.1.70), encoded by NC_022997_1_1481145_1479736 or NC_022997_1_2173845_2172439 or NC_022997_1_2432371_2430950 or NC_022997_1_2652127_2653641.
- H2O + NAD + 2-Propyn-1-al ⇌ 2 H+ + NADH + Propynoate in the cytosol. 2-Propyn-1-al:NAD+ oxidoreductase (EC 1.2.1.3, 1.1.1.70), encoded by NC_022997_1_1481145_1479736 or NC_022997_1_2173845_2172439 or NC_022997_1_2432371_2430950 or NC_022997_1_2652127_2653641.
- 2 H2O + NAD + Glucurone → 3 H+ + NADH + D-Glucarate in the cytosol. D-Glucuronolactone:NAD+ oxidoreductase (EC 1.2.1.3, 1.1.1.70), encoded by NC_022997_1_1481145_1479736 or NC_022997_1_2173845_2172439 or NC_022997_1_2432371_2430950 or NC_022997_1_2652127_2653641.
- H2O + NAD + 4-Trimethylammoniobutanal ⇌ 2 H+ + NADH + gamma-butyrobetaine in the cytosol. 4-Trimethylammoniobutanal:NAD+ 1-oxidoreductase (EC 1.2.1.3, 1.1.1.70), encoded by NC_022997_1_1481139_1479727 or NC_022997_1_2173845_2172439 or NC_022997_1_2432371_2430950 or NC_022997_1_2652127_2653641.
- H2O + NAD + Protocatechuatealdehyde ⇌ 2 H+ + NADH + Homoprotocatechuate in the cytosol. 3,4-Dihydroxyphenylacetaldehyde:NAD+ oxidoreductase (EC 1.2.1.3, 1.1.1.70), encoded by NC_022997_1_1481139_1479727 or NC_022997_1_2173845_2172439 or NC_022997_1_2432371_2430950 or NC_022997_1_2652127_2653641.
- H2O + NAD + 3-Oxo-2-methylpropanoate ⇌ 2 H+ + NADH + Methylmalonate in the cytosol. (S)-Methylmalonate semialdehyde:NAD+ oxidoreductase (EC 1.2.1.3, 1.1.1.70), encoded by NC_022997_1_1481145_1479736 or NC_022997_1_2173845_2172439 or NC_022997_1_2432371_2430950 or NC_022997_1_2652127_2653641.
- H2O + NAD + Imidazole acetaldehyde ⇌ 2 H+ + NADH + 4-Imidazoleacetate in the cytosol. Imidazole acetaldehyde:NAD+ oxidoreductase (EC 1.2.1.3, 1.1.1.70), encoded by NC_022997_1_1481145_1479736 or NC_022997_1_2173845_2172439 or NC_022997_1_2432371_2430950 or NC_022997_1_2652127_2653641.
- H2O + NAD + 3alpha,7alpha-Dihydroxy-5beta-cholestan-26-al ⇌ 2 H+ + NADH + 3alpha,7alpha-Dihydroxy-5beta-cholestanate in the cytosol. 3alpha,7alpha-Dihydroxy-5beta-cholestan-26-al:NAD+ oxidoreductase (EC 1.2.1.3, 1.1.1.70), encoded by NC_022997_1_1481145_1479736 or NC_022997_1_2173845_2172439 or NC_022997_1_2432371_2430950 or NC_022997_1_2652127_2653641.
- H2O + NAD + 3,4-Dihydroxymandelaldehyde ⇌ 2 H+ + NADH + Dihydroxymandelic acid in the cytosol. 3,4-Dihydroxymandelaldehyde:NAD+ oxidoreductase (EC 1.2.1.3, 1.1.1.70), encoded by NC_022997_1_1481145_1479736 or NC_022997_1_2173845_2172439 or NC_022997_1_2432371_2430950 or NC_022997_1_2652127_2653641.
- H2O + NAD + 3-Methoxy-4-hydroxyphenylglycolaldehyde ⇌ 2 H+ + NADH + Vanillylmandelic acid in the cytosol. 3-Methoxy-4-hydroxyphenylglycolaldehyde:NAD+ oxidoreductase (EC 1.2.1.3, 1.1.1.70), encoded by NC_022997_1_1481145_1479736 or NC_022997_1_2173845_2172439 or NC_022997_1_2432371_2430950 or NC_022997_1_2652127_2653641.
- H2O + NAD + 5-Hydroxyindoleacetaldehyde ⇌ 2 H+ + NADH + 5-Hydroxyindoleacetate in the cytosol. 5-Hydroxyindoleacetaldehyde:NAD+ oxidoreductase (EC 1.2.1.3, 1.1.1.70), encoded by NC_022997_1_1481145_1479736 or NC_022997_1_2173845_2172439 or NC_022997_1_2432371_2430950 or NC_022997_1_2652127_2653641.
- H2O + NAD + N4-Acetylaminobutanal ⇌ 2 H+ + NADH + 4-Acetamidobutanoate in the cytosol. N4-Acetylaminobutanal:NAD+ oxidoreductase (EC 1.2.1.3, 1.1.1.70), encoded by NC_022997_1_1481145_1479736 or NC_022997_1_2173845_2172439 or NC_022997_1_2432371_2430950 or NC_022997_1_2652127_2653641.
- H2O + NAD + 2-Chloroethanal ⇌ 2 H+ + NADH + Chloroacetic acid in the cytosol. Chloroacetaldehyde:NAD+ oxidoreductase (EC 1.2.1.3, 1.1.1.70), encoded by NC_022997_1_1481145_1479736 or NC_022997_1_2173845_2172439 or NC_022997_1_2432371_2430950 or NC_022997_1_2652127_2653641.
- H2O + NAD + Perillaldehyde ⇌ 2 H+ + NADH + Perillic acid in the cytosol. Aldehyde:NAD+ oxidoreductase (EC 1.2.1.3, 1.1.1.70), encoded by NC_022997_1_1481145_1479736 or NC_022997_1_2173845_2172439 or NC_022997_1_2432371_2430950 or NC_022997_1_2652127_2653641.
- H2O + NAD + octanal ⇌ 2 H+ + NADH + octanoate in the cytosol. 1-octanal dehydrogenase (NAD+) (EC 1.2.1.3, 1.1.1.70), encoded by NC_022997_1_1481145_1479736 or NC_022997_1_2173845_2172439 or NC_022997_1_2432371_2430950 or NC_022997_1_2652127_2653641.
- H2O + NAD + 1-Octanal ⇌ 2 H+ + NADH + octanoate in the cytosol. fatty aldehyde dehydrogenase (EC 1.2.1.3, 1.1.1.70), encoded by NC_022997_1_1481145_1479736 or NC_022997_1_2173845_2172439 or NC_022997_1_2432371_2430950 or NC_022997_1_2652127_2653641.
- H2O + NAD + 3-Butyn-1-al ⇌ 2 H+ + NADH + 3-Butynoate in the cytosol. 3-Butyn-1-al:NAD+ oxidoreductase (EC 1.2.1.3, 1.1.1.70), encoded by NC_022997_1_1481145_1479736 or NC_022997_1_2173845_2172439 or NC_022997_1_2432371_2430950 or NC_022997_1_2652127_2653641.